D-Amino acid metabolism - Cellulomonas sp. C5510
KEGG pathway celc00470
Organism: Cellulomonas sp. C5510 (Prokaryotes > Bacteria > Actinomycetota > Cellulomonas)
Derived from the reference map by orthology, which does not show that the pathway is active here.
Class: Metabolism > Metabolism of other amino acids

Reactions
  L-Alanine <=> D-Alanine (R00401, EC 5.1.1.1). Catalysed by alanine racemase: alr (K5O09_14685).
  D-Alanine => D-Alanyl-D-alanine. ATP + 2 D-Alanine <=> ADP + Orthophosphate + D-Alanyl-D-alanine (R01150, EC 6.3.2.4). Catalysed by D-alanine-D-alanine ligase: K5O09_05650, K5O09_18380.
  D-Glutamine => D-Glutamate. D-Glutamine + H2O <=> D-Glutamate + Ammonia (R01579, EC 3.5.1.2). Catalysed by phosphoribosylformylglycinamidine synthase subunit PurQ / glutaminase: purQ (K5O09_15990).
  D-Glutamate => UDP-N-acetylmuramoyl-L-alanyl-D-glutamate. ATP + UDP-N-acetylmuramoyl-L-alanine + D-Glutamate <=> ADP + Orthophosphate + UDP-N-acetylmuramoyl-L-alanyl-D-glutamate (R02783, EC 6.3.2.9). Catalysed by UDP-N-acetylmuramoylalanine--D-glutamate ligase: murD (K5O09_11370).
  L-Glutamate <=> D-Glutamate (R00260, EC 5.1.1.3). Catalysed by glutamate racemase: murI (K5O09_06145).
  LL-2,6-Diaminoheptanedioate <=> meso-2,6-Diaminoheptanedioate (R02735, EC 5.1.1.7). Catalysed by diaminopimelate epimerase: dapF (K5O09_11535).
  meso-2,6-Diaminoheptanedioate => L-Lysine. meso-2,6-Diaminoheptanedioate <=> L-Lysine + CO2 (R00451, EC 4.1.1.20). Catalysed by diaminopimelate decarboxylase: lysA (K5O09_04845).
